Keratan sulfate degradation in Homo sapiens
Subsystem of blankName (saracardoso/Metabolic_Models), a genome-scale metabolic model of Homo sapiens. It holds 76 reactions and 13 genes.

1. MAR07373, EC 3.2.1.51
   H2O + keratan sulfate I → 6-deoxy-L-galactose + keratan sulfate I, degradation product 1  (extracellular)
   Genes: FUCA2 or FUCA1 Closed in the default model.

2. MAR07375, EC 3.2.1.51
   H2O + keratan sulfate I → 6-deoxy-L-galactose + keratan sulfate I, degradation product 1  (lysosome)
   Genes: FUCA2 or FUCA1

3. MAR07376, EC 3.5.1.26
   H2O + keratan sulfate I, degradation product 1 → [protein]-L-asparagine + keratan sulfate I, degradation product 2  (lysosome)
   Genes: AGA

4. MAR07377, EC 3.2.1.96
   H2O + keratan sulfate I, degradation product 2 → keratan sulfate I, degradation product 3 + N-acetylglucosamine  (lysosome)
   Genes: ENGASE

5. MAR07378, EC 3.1.6.4, 3.2.1.18, 3.2.1.23, 3.4.16.5
   H2O + keratan sulfate I, degradation product 3 → keratan sulfate I, degradation product 4 + N-acetylneuraminate  (lysosome)
   Genes: CTSA and GALNS and GLB1 and NEU1

6. MAR07379, EC 3.1.6.4, 3.2.1.18, 3.2.1.23, 3.4.16.5
   H2O + keratan sulfate I, degradation product 4 → H+ + keratan sulfate I, degradation product 5 + sulfate  (lysosome)
   Genes: CTSA and GALNS and GLB1 and NEU1

7. MAR07380, EC 3.1.6.4, 3.2.1.18, 3.2.1.23, 3.4.16.5
   2 H2O + keratan sulfate I, degradation product 5 → 2 galactose + keratan sulfate I, degradation product 6  (lysosome)
   Genes: CTSA and GALNS and GLB1 and NEU1

8. MAR07381, EC 3.1.6.14
   H2O + keratan sulfate I, degradation product 6 → H+ + keratan sulfate I, degradation product 7 + sulfate  (lysosome)
   Genes: GNS

9. MAR07383, EC 3.2.1.52
   2 H2O + keratan sulfate I, degradation product 7 → keratan sulfate I, degradation product 8 + 2 N-acetylglucosamine  (lysosome)
   Genes: HEXB or HEXD or HEXA

10. MAR07384, EC 3.1.6.4, 3.2.1.18, 3.2.1.23, 3.4.16.5
   H2O + keratan sulfate I, degradation product 8 → galactose + keratan sulfate I, degradation product 9  (lysosome)
   Genes: CTSA and GALNS and GLB1 and NEU1

11. MAR07385, EC 3.1.6.14
   H2O + keratan sulfate I, degradation product 9 → H+ + keratan sulfate I, degradation product 10 + sulfate  (lysosome)
   Genes: GNS

12. MAR07386, EC 3.2.1.52
   H2O + keratan sulfate I, degradation product 10 → keratan sulfate I, degradation product 11 + N-acetylglucosamine  (lysosome)
   Genes: HEXB or HEXD or HEXA

13. MAR07388, EC 3.1.6.4, 3.2.1.18, 3.2.1.23, 3.4.16.5
   H2O + keratan sulfate I, degradation product 11 → galactose + keratan sulfate I, degradation product 12  (lysosome)
   Genes: CTSA and GALNS and GLB1 and NEU1

14. MAR07389, EC 3.1.6.14
   H2O + keratan sulfate I, degradation product 12 → H+ + keratan sulfate I, degradation product 13 + sulfate  (lysosome)
   Genes: GNS

15. MAR07390, EC 3.2.1.52
   H2O + keratan sulfate I, degradation product 13 → keratan sulfate I, degradation product 14 + N-acetylglucosamine  (lysosome)
   Genes: HEXB or HEXD or HEXA

16. MAR07392, EC 3.1.6.4, 3.2.1.18, 3.2.1.23, 3.4.16.5
   H2O + keratan sulfate I, degradation product 14 → galactose + keratan sulfate I, degradation product 15  (lysosome)
   Genes: CTSA and GALNS and GLB1 and NEU1

17. MAR07393, EC 3.1.6.14
   H2O + keratan sulfate I, degradation product 15 → H+ + keratan sulfate I, degradation product 16 + sulfate  (lysosome)
   Genes: GNS

18. MAR07394, EC 3.2.1.52
   H2O + keratan sulfate I, degradation product 16 → keratan sulfate I, degradation product 17 + N-acetylglucosamine  (lysosome)
   Genes: HEXB or HEXD or HEXA

19. MAR07396, EC 3.1.6.4, 3.2.1.18, 3.2.1.23, 3.4.16.5
   H2O + keratan sulfate I, degradation product 17 → galactose + keratan sulfate I, degradation product 18  (lysosome)
   Genes: CTSA and GALNS and GLB1 and NEU1

20. MAR07397, EC 3.1.6.14
   H2O + keratan sulfate I, degradation product 18 → H+ + keratan sulfate I, degradation product 19 + sulfate  (lysosome)
   Genes: GNS

21. MAR07399, EC 3.2.1.52
   H2O + keratan sulfate I, degradation product 19 → keratan sulfate I, degradation product 20 + N-acetylglucosamine  (lysosome)
   Genes: HEXB or HEXD or HEXA

22. MAR07400, EC 3.1.6.4, 3.2.1.18, 3.2.1.23, 3.4.16.5
   H2O + keratan sulfate I, degradation product 20 → galactose + keratan sulfate I, degradation product 21  (lysosome)
   Genes: CTSA and GALNS and GLB1 and NEU1

23. MAR07401, EC 3.1.6.14
   H2O + keratan sulfate I, degradation product 21 → H+ + keratan sulfate I, degradation product 22 + sulfate  (lysosome)
   Genes: GNS

24. MAR07402, EC 3.2.1.52
   H2O + keratan sulfate I, degradation product 22 → keratan sulfate I, degradation product 23 + N-acetylglucosamine  (lysosome)
   Genes: HEXB or HEXD or HEXA

25. MAR07404, EC 3.1.6.4, 3.2.1.18, 3.2.1.23, 3.4.16.5
   H2O + keratan sulfate I, degradation product 23 → galactose + keratan sulfate I, degradation product 24  (lysosome)
   Genes: CTSA and GALNS and GLB1 and NEU1

26. MAR07405, EC 3.1.6.14
   H2O + keratan sulfate I, degradation product 24 → H+ + keratan sulfate I, degradation product 25 + sulfate  (lysosome)
   Genes: GNS

27. MAR07406, EC 3.2.1.52
   H2O + keratan sulfate I, degradation product 25 → keratan sulfate I, degradation product 26 + N-acetylglucosamine  (lysosome)
   Genes: HEXB or HEXD or HEXA

28. MAR07408, EC 3.1.6.4, 3.2.1.18, 3.2.1.23, 3.4.16.5
   H2O + keratan sulfate I, degradation product 26 → galactose + keratan sulfate I, degradation product 27  (lysosome)
   Genes: CTSA and GALNS and GLB1 and NEU1

29. MAR07409, EC 3.1.6.14
   H2O + keratan sulfate I, degradation product 27 → H+ + keratan sulfate I, degradation product 28 + sulfate  (lysosome)
   Genes: GNS

30. MAR07410, EC 3.2.1.52
   H2O + keratan sulfate I, degradation product 28 → keratan sulfate I, degradation product 29 + N-acetylglucosamine  (lysosome)
   Genes: HEXB or HEXD or HEXA

31. MAR07412, EC 3.1.6.4, 3.2.1.18, 3.2.1.23, 3.4.16.5
   H2O + keratan sulfate I, degradation product 29 → galactose + keratan sulfate I, degradation product 30  (lysosome)
   Genes: CTSA and GALNS and GLB1 and NEU1

32. MAR07413, EC 3.1.6.14
   H2O + keratan sulfate I, degradation product 30 → H+ + keratan sulfate I, degradation product 31 + sulfate  (lysosome)
   Genes: GNS

33. MAR07414, EC 3.2.1.52
   H2O + keratan sulfate I, degradation product 31 → keratan sulfate I, degradation product 32 + N-acetylglucosamine  (lysosome)
   Genes: HEXB or HEXD or HEXA

34. MAR07416, EC 3.1.6.4, 3.2.1.18, 3.2.1.23, 3.4.16.5
   H2O + keratan sulfate I, degradation product 32 → galactose + keratan sulfate I, degradation product 33  (lysosome)
   Genes: CTSA and GALNS and GLB1 and NEU1

35. MAR07417, EC 3.1.6.14
   H2O + keratan sulfate I, degradation product 33 → H+ + keratan sulfate I, degradation product 34 + sulfate  (lysosome)
   Genes: GNS

36. MAR07419, EC 3.2.1.52
   H2O + keratan sulfate I, degradation product 34 → keratan sulfate I, degradation product 35 + N-acetylglucosamine  (lysosome)
   Genes: HEXB or HEXD or HEXA

37. MAR07420, EC 3.1.6.4, 3.2.1.18, 3.2.1.23, 3.4.16.5
   H2O + keratan sulfate I, degradation product 35 → galactose + keratan sulfate I, degradation product 36  (lysosome)
   Genes: CTSA and GALNS and GLB1 and NEU1

38. MAR07421, EC 3.1.6.14
   H2O + keratan sulfate I, degradation product 36 → H+ + keratan sulfate I, degradation product 37 + sulfate  (lysosome)
   Genes: GNS

39. MAR07422, EC 3.2.1.52
   H2O + keratan sulfate I, degradation product 37 → keratan sulfate I, degradation product 38 + N-acetylglucosamine  (lysosome)
   Genes: HEXB or HEXD or HEXA

40. MAR07424, EC 3.1.6.4, 3.2.1.18, 3.2.1.23, 3.4.16.5
   H2O + keratan sulfate I, degradation product 38 → galactose + keratan sulfate I, degradation product 39  (lysosome)
   Genes: CTSA and GALNS and GLB1 and NEU1

41. MAR07425, EC 3.2.1.52
   H2O + keratan sulfate I, degradation product 39 → keratan sulfate I, degradation product 40 + N-acetylglucosamine  (lysosome)
   Genes: HEXB or HEXD or HEXA

42. MAR07426, EC 3.1.6.4, 3.2.1.18, 3.2.1.23, 3.4.16.5
   H2O + keratan sulfate I, degradation product 40 → galactose + keratan sulfate I, degradation product 41  (lysosome)
   Genes: CTSA and GALNS and GLB1 and NEU1

43. MAR07427, EC 3.2.1.52
   H2O + keratan sulfate I, degradation product 41 → (alpha-D-mannosyl)2-beta-D-mannosyl-N-acetylglucosamine + N-acetylglucosamine  (lysosome)
   Genes: HEXB or HEXD or HEXA

44. MAR07423, EC 3.2.1.52
   2 H2O + keratan sulfate I, degradation product 36 → H+ + keratan sulfate I, degradation product 38 + N-acetylglucosamine + sulfate  (lysosome)
   Genes: HEXB or HEXD or HEXA Closed in the default model.

45. MAR07418, EC 3.2.1.52
   2 H2O + keratan sulfate I, degradation product 33 → H+ + keratan sulfate I, degradation product 35 + N-acetylglucosamine + sulfate  (lysosome)
   Genes: HEXB or HEXD or HEXA Closed in the default model.

46. MAR07415, EC 3.2.1.52
   2 H2O + keratan sulfate I, degradation product 30 → H+ + keratan sulfate I, degradation product 32 + N-acetylglucosamine + sulfate  (lysosome)
   Genes: HEXB or HEXD or HEXA Closed in the default model.

47. MAR07411, EC 3.2.1.52
   2 H2O + keratan sulfate I, degradation product 27 → H+ + keratan sulfate I, degradation product 29 + N-acetylglucosamine + sulfate  (lysosome)
   Genes: HEXB or HEXD or HEXA Closed in the default model.

48. MAR07407, EC 3.2.1.52
   2 H2O + keratan sulfate I, degradation product 24 → H+ + keratan sulfate I, degradation product 26 + N-acetylglucosamine + sulfate  (lysosome)
   Genes: HEXB or HEXD or HEXA Closed in the default model.

49. MAR07403, EC 3.2.1.52
   2 H2O + keratan sulfate I, degradation product 21 → H+ + keratan sulfate I, degradation product 23 + N-acetylglucosamine + sulfate  (lysosome)
   Genes: HEXB or HEXD or HEXA Closed in the default model.

50. MAR07398, EC 3.2.1.52
   2 H2O + keratan sulfate I, degradation product 18 → H+ + keratan sulfate I, degradation product 20 + N-acetylglucosamine + sulfate  (lysosome)
   Genes: HEXB or HEXD or HEXA Closed in the default model.

51. MAR07395, EC 3.2.1.52
   2 H2O + keratan sulfate I, degradation product 15 → H+ + keratan sulfate I, degradation product 17 + N-acetylglucosamine + sulfate  (lysosome)
   Genes: HEXB or HEXD or HEXA Closed in the default model.

52. MAR07391, EC 3.2.1.52
   2 H2O + keratan sulfate I, degradation product 12 → H+ + keratan sulfate I, degradation product 14 + N-acetylglucosamine + sulfate  (lysosome)
   Genes: HEXB or HEXD or HEXA Closed in the default model.

53. MAR07387, EC 3.2.1.52
   2 H2O + keratan sulfate I, degradation product 9 → H+ + keratan sulfate I, degradation product 11 + N-acetylglucosamine + sulfate  (lysosome)
   Genes: HEXB or HEXD or HEXA Closed in the default model.

54. MAR07382, EC 3.2.1.52
   3 H2O + keratan sulfate I, degradation product 6 → H+ + keratan sulfate I, degradation product 8 + 2 N-acetylglucosamine + sulfate  (lysosome)
   Genes: HEXB or HEXD or HEXA Closed in the default model.

55. MAR07455, EC 3.1.6.4, 3.2.1.18, 3.2.1.23, 3.4.16.5
   H2O + keratan sulfate II (core 2-linked) → keratan sulfate II (core 2-linked), degradation product 1 + N-acetylneuraminate  (lysosome)
   Genes: CTSA and GALNS and GLB1 and NEU1

56. MAR07456, EC 3.1.6.4, 3.2.1.18, 3.2.1.23, 3.4.16.5
   H2O + keratan sulfate II (core 2-linked), degradation product 1 → H+ + keratan sulfate II (core 2-linked), degradation product 2 + sulfate  (lysosome)
   Genes: CTSA and GALNS and GLB1 and NEU1

57. MAR07457, EC 3.1.6.4, 3.2.1.18, 3.2.1.23, 3.4.16.5
   2 H2O + keratan sulfate II (core 2-linked), degradation product 2 → 2 galactose + keratan sulfate II (core 2-linked), degradation product 3  (lysosome)
   Genes: CTSA and GALNS and GLB1 and NEU1

58. MAR07458, EC 3.1.6.14
   H2O + keratan sulfate II (core 2-linked), degradation product 3 → H+ + keratan sulfate II (core 2-linked), degradation product 4 + sulfate  (lysosome)
   Genes: GNS

59. MAR07460, EC 3.2.1.52
   H2O + keratan sulfate II (core 2-linked), degradation product 4 → keratan sulfate II (core 2-linked), degradation product 5 + N-acetylglucosamine  (lysosome)
   Genes: HEXB or HEXD or HEXA

60. MAR07461, EC 3.1.6.4, 3.2.1.18, 3.2.1.23, 3.4.16.5
   H2O + keratan sulfate II (core 2-linked), degradation product 5 → galactose + keratan sulfate II (core 2-linked), degradation product 6  (lysosome)
   Genes: CTSA and GALNS and GLB1 and NEU1

61. MAR07462, EC 3.2.1.52
   2 H2O + keratan sulfate II (core 2-linked), degradation product 6 → H+ + keratan sulfate II (core 2-linked), degradation product 8 + N-acetylglucosamine + sulfate  (lysosome)
   Genes: HEXB or HEXD or HEXA

62. MAR07465, EC 3.1.6.4, 3.2.1.18, 3.2.1.23, 3.4.16.5
   H2O + keratan sulfate II (core 2-linked), degradation product 8 → galactose + keratan sulfate II (core 2-linked), degradation product 9  (lysosome)
   Genes: CTSA and GALNS and GLB1 and NEU1

63. MAR07466, EC 3.2.1.52
   H2O + keratan sulfate II (core 2-linked), degradation product 9 → F1alpha + N-acetylglucosamine  (lysosome)
   Genes: HEXB or HEXD or HEXA

64. MAR07467, EC 3.1.6.4, 3.2.1.18, 3.2.1.23, 3.4.16.5
   F1alpha + H2O → core 6 + galactose  (lysosome)
   Genes: CTSA and GALNS and GLB1 and NEU1

65. MAR07468
   core 6 + H2O → N-acetylglucosamine + Tn-antigen  (lysosome)

66. MAR07469, EC 3.2.1.49
   H+ + Tn-antigen + UDP → [protein]-L-serine + UDP-N-acetyl-D-galactosamine  (lysosome)
   Genes: NAGA

67. N-Acetylgalactosaminidase, Alpha-, EC 3.2.1.49
   H+ + Tn-antigen + UDP → UDP-N-acetyl-D-galactosamine + Protein-Linked Serine Or Threonine Residue (O-Glycosylation Site)  (lysosome)
   Genes: NAGA
   Evidence: PMID 2174888, 2551294 Closed in the default model.

68. MAR07463, EC 3.1.6.14
   H2O + keratan sulfate II (core 2-linked), degradation product 6 → H+ + keratan sulfate II (core 2-linked), degradation product 7 + sulfate  (lysosome)
   Genes: GNS

69. MAR07464, EC 3.2.1.52
   H2O + keratan sulfate II (core 2-linked), degradation product 7 → keratan sulfate II (core 2-linked), degradation product 8 + N-acetylglucosamine  (lysosome)
   Genes: HEXB or HEXD or HEXA

70. MAR07459, EC 3.2.1.52
   2 H2O + keratan sulfate II (core 2-linked), degradation product 3 → H+ + keratan sulfate II (core 2-linked), degradation product 5 + N-acetylglucosamine + sulfate  (lysosome)
   Genes: HEXB or HEXD or HEXA Closed in the default model.

71. MAR07484, EC 3.1.6.4, 3.2.1.18, 3.2.1.23, 3.4.16.5
   H2O + keratan sulfate II (core 4-linked) → keratan sulfate II (core 4-linked), degradation product 1 + N-acetylneuraminate  (lysosome)
   Genes: CTSA and GALNS and GLB1 and NEU1

72. MAR07485, EC 3.1.6.4, 3.2.1.18, 3.2.1.23, 3.4.16.5
   H2O + keratan sulfate II (core 4-linked), degradation product 1 → H+ + keratan sulfate II (core 4-linked), degradation product 2 + sulfate  (lysosome)
   Genes: CTSA and GALNS and GLB1 and NEU1

73. MAR07486, EC 3.1.6.4, 3.2.1.18, 3.2.1.23, 3.4.16.5
   2 H2O + keratan sulfate II (core 4-linked), degradation product 2 → 2 galactose + keratan sulfate II (core 4-linked), degradation product 3  (lysosome)
   Genes: CTSA and GALNS and GLB1 and NEU1

74. MAR07487, EC 3.1.6.14
   H2O + keratan sulfate II (core 4-linked), degradation product 3 → H+ + keratan sulfate II (core 4-linked), degradation product 4 + sulfate  (lysosome)
   Genes: GNS

75. MAR07489, EC 3.2.1.52
   2 H2O + keratan sulfate II (core 4-linked), degradation product 4 → keratan sulfate II (core 2-linked), degradation product 5 + 2 N-acetylglucosamine  (lysosome)
   Genes: HEXB or HEXD or HEXA

76. MAR07488, EC 3.2.1.52
   3 H2O + keratan sulfate II (core 4-linked), degradation product 3 → H+ + keratan sulfate II (core 2-linked), degradation product 5 + 2 N-acetylglucosamine + sulfate  (lysosome)
   Genes: HEXB or HEXD or HEXA Closed in the default model.

Genes: FUCA2, FUCA1, AGA, ENGASE, CTSA, GALNS, GLB1, NEU1, GNS, HEXB, HEXD, HEXA, NAGA